Lactobacillus plantarum strain DietG20.1.2 (Tjmoutinho/Lactobacillus), a genome-scale metabolic model of Lactiplantibacillus plantarum: subsystems with one or two reactions
The model file names no subsystems; reactions are grouped by the subsystem or pathway that their identifiers have in BiGG, VMH, KEGG or MetaCyc, so a group may be only a fragment of its pathway.

Biosynthesis of siderophore group nonribosomal peptides
- H2O + Isochorismate => Pyruvate + 2,3-Dihydroxy-2,3-dihydrobenzoate in the cytosol. Isochorismate pyruvate-hydrolase (EC 3.3.2.1), encoded by 1590_._612_._peg_._381.

Limonene and pinene degradation
- H2O + NAD + trans-2-Methyl-5-isopropylhexa-2,5-dienal <=> NADH + 2 H+ + trans-2-Methyl-5-isopropylhexa-2,5-dienoic acid in the cytosol. trans-2-Methyl-5-isopropylhexa-2,5-dienal dehydrogenase (EC 1.2.1.-), encoded by 1590_._612_._peg_._1883.
- H2O + NAD + cis-2-Methyl-5-isopropylhexa-2,5-dienal <=> NADH + 2 H+ + cis-2-Methyl-5-isopropylhexa-2,5-dienoic acid in the cytosol. cis-2-Methyl-5-isopropylhexa-2,5-dienal dehydrogenase (EC 1.2.1.-), encoded by 1590_._612_._peg_._1883.

S-adenosyl-L-methionine cycle I
- S-Ribosylhomocysteine => Homocysteine + 4-5-dihydroxy-2-3-pentanedione in the cytosol. S-ribosylhomocysteine lyase (EC 4.4.1.21), encoded by 1590_._612_._peg_._2132.

superpathway of purines degradation in plants
- H2O + H+ + Guanosine <=> NH3 + Xanthosine in the cytosol. Guanosine aminohydrolase (EC 3.5.4.15), encoded by 1590_._612_._peg_._1899.

homospermidine biosynthesis
- Putrescine + Spermidine <=> 1,3-Propanediamine + Homospermidine in the cytosol. Spermidine:putrescine 4-aminobutyltransferase (propane-1,3-diamine-forming) (EC 2.5.1.44, 2.5.1.45), encoded by 1590_._612_._peg_._2928.

(aminomethyl)phosphonate degradation
- H2O + PPi => 2 Phosphate + H+ in the cytosol. diphosphate phosphohydrolase (EC 3.6.1.1), encoded by 1590_._612_._peg_._216.

Tropane, piperidine and pyridine alkaloid biosynthesis
- 2 Putrescine <=> NH3 + Homospermidine in the cytosol. Putrescine:putrescine 4-aminobutyltransferase (ammonia-forming) (EC 2.5.1.44), encoded by 1590_._612_._peg_._2928.

Ascorbate and aldarate metabolism
- D-Mucic acid => H2O + 5-Dehydro-4-deoxy-D-glucarate in the cytosol. galactarate hydro-lyase (5-dehydro-4-deoxy-D-glucarate-forming) (EC 4.2.1.42), encoded by 1590_._612_._peg_._494 or 1590_._612_._peg_._503 or 1590_._612_._peg_._507.
- Phosphate + H+ + GDP-L-galactose <=> GDP + L-Galactose 1-phosphate in the cytosol. rxn07493 (EC 2.7.7.-, 2.7.7.69), encoded by 1590_._612_._peg_._186.

2-deoxy-D-glucose 6-phosphate degradation
- NAD + 2-Deoxy-D-gluconate <=> NADH + H+ + 3-Dehydro-2-deoxy-D-gluconate in the cytosol. 2-deoxy-D-gluconate 3-dehydrogenase (EC 1.1.1.125), encoded by 1590_._612_._peg_._2497.

Inositol phosphate metabolism
- H2O + Inositol 1-phosphate => Phosphate + L-Inositol in the cytosol. 1D-myo-Inositol 1-phosphate phosphohydrolase (EC 3.1.3.25), encoded by 1590_._612_._peg_._2292.
- H2O + Inositol 4-phosphate => Phosphate + L-Inositol in the cytosol. 1D-myo-Inositol 4-phosphate phosphohydrolase (EC 3.1.3.25), encoded by 1590_._612_._peg_._2292.

pyruvate fermentation to opines
- H2O + NAD + beta-Alanopine <=> NADH + Pyruvate + H+ + beta-Alanine in the cytosol. N-(D-1-carboxyethyl)-beta-alanine:NAD+ oxidoreductase (beta-alanine-forming) (EC 1.5.1.26), encoded by 1590_._612_._peg_._190.

L-proline biosynthesis II (from arginine)
- H2O + 2 H+ + Citrulline <=> CO2 + NH3 + Ornithine in the cytosol. L-Citrulline N5-carbamoyldihydrolase (EC 3.5.1.20), encoded by 1590_._612_._peg_._1619 or 1590_._612_._peg_._1882 or 1590_._612_._peg_._1964 or 1590_._612_._peg_._2531.

poly(ribitol phosphate) wall teichoic acid biosynthesis I (B. subtilis)
- UDP-N-acetyl-D-mannosamine + Undecaprenyl diphospho N-acetyl-glucosamine <=> UDP + N-Acetyl-beta-D-mannosaminyl-1,4-N-acetyl-D- glucosaminyldiphosphoundecaprenol in the cytosol. UDP-N-acetyl-D-mannosamine:N-acetyl-beta-D-glucosaminyldiphosphoundecaprenol beta-1,4-N-acetylmannosaminyltransferase (EC 2.4.1.187), encoded by 1590_._612_._peg_._2276.

fructan biosynthesis
- 2 Sucrose <=> D-Glucose + 1F-beta-D-Fructosylsucrose in the cytosol. sucrose:sucrose 1'-beta-D-fructosyltransferase (EC 2.4.1.99), encoded by 1590_._612_._peg_._2275 or 1590_._612_._peg_._3047.

glycerol degradation I
- Glycerol [cytosol] <=> Glycerol [extracellular]. glycerol transport in/out via diffusion reversible, encoded by 1590_._612_._peg_._1525 or 1590_._612_._peg_._1582 or 1590_._612_._peg_._2325 or 1590_._612_._peg_._2438 or 1590_._612_._peg_._519.

citrate lyase activation
- ATP + Dephospho-CoA <=> Adenine + 2'-(5''-triphosphoribosyl)-3'-dephospho-CoA in the cytosol. ATP:3'-dephospho-CoA 5-triphosphoribosyltransferase (EC 2.4.2.52, 2.7.8.25), encoded by 1590_._612_._peg_._876.

Clavulanic acid biosynthesis
- L-Arginine + Glyceraldehyde3-phosphate <=> Phosphate + H+ + L-N2-(2-Carboxyethyl)arginine in the cytosol. rxn03762 (EC 2.5.1.66), encoded by 1590_._612_._peg_._1930 or 1590_._612_._peg_._1931 or 1590_._612_._peg_._864.

Synthesis and degradation of ketone bodies
- H2O + Acetyl-CoA + Acetoacetyl-CoA => CoA + H+ + HMG-CoA in the cytosol. acetyl-CoA:acetoacetyl-CoA C-acetyltransferase (thioester-hydrolysing, carboxymethyl-forming) (EC 2.3.3.10, 4.1.3.5), encoded by 1590_._612_._peg_._10.

Arachidonic acid metabolism
- 2 GSH + 15(S)-HPETE <=> H2O + Oxidized glutathione + 15(S)-HETE in the cytosol. Glutathione: 15-HPETE oxidoreductase (EC 1.11.1.9), encoded by 1590_._612_._peg_._1477.
- 2 GSH + 5(S)-HPETE <=> H2O + Oxidized glutathione + 5-HETE in the cytosol. Glutathione: 5-HPETE oxidoreductase (EC 1.11.1.9), encoded by 1590_._612_._peg_._1477.

Ether lipid metabolism
- CMP + 2 H+ + Plasmenylethanolamine <=> CDPethanolamine + 1-Alkenyl-2-acylglycerol in the cytosol. rxn07261 (EC 2.7.8.1), encoded by 1590_._612_._peg_._1258.
- CDPethanolamine + 1-Alkyl-2-acylglycerol <=> CMP + 2 H+ + 1-Alkyl-2-acylglycerophosphoethanolamine in the cytosol. CDPethanolamine:1-alkyl-2-acylglycerol ethanolaminephosphotransferase (EC 2.7.8.1), encoded by 1590_._612_._peg_._1258.

Lipoic acid metabolism
- ATP + Lipoate <=> PPi + Lipoyl-AMP in the cytosol. ATP:lipoate adenylyltransferase (EC 2.7.7.63), encoded by 1590_._612_._peg_._2935 or 1590_._612_._peg_._3012.

succinoglycan biosynthesis
- UDP-galactose + Undecaprenylphosphate <=> UMP + alpha-D-Galactosyl-diphosphoundecaprenol in the cytosol. UDP galactose:undecaprenyl-phosphate galactose phosphotransferase (EC 2.7.8.6), encoded by 1590_._612_._peg_._1202 or 1590_._612_._peg_._1765 or 1590_._612_._peg_._498.

Polycyclic aromatic hydrocarbon degradation
- H2O + NAD + 1-Hydroxy-2-naphthaldehyde <=> NADH + 2 H+ + 1-Hydroxy-2-naphthoate in the cytosol. rxn03921 (EC 1.2.1.-), encoded by 1590_._612_._peg_._1883.
- H2O + NAD + o-Formylbenzoic acid <=> NADH + 2 H+ + Phthalate in the cytosol. 2-formylbenzoate:NAD+ oxidoreductase (EC 1.2.1.78), encoded by 1590_._612_._peg_._1883.

Chloroalkane and chloroalkene degradation
- NAD + trans-3-Chloro-2-propene-1-ol <=> NADH + H+ + 3-Chloroallyl aldehyde in the cytosol. trans-3-Chloro-2-propene-1-ol:NAD+ oxidoreductase (EC 1.1.1.1), encoded by 1590_._612_._peg_._1381 or 1590_._612_._peg_._1697 or 1590_._612_._peg_._2696 or 1590_._612_._peg_._3280 or 1590_._612_._peg_._376.
- NAD + cis-3-Chloro-2-propene-1-ol <=> NADH + H+ + cis-3-Chloroallyl aldehyde in the cytosol. cis-3-Chloro-2-propene-1-ol:NAD+ oxidoreductase (EC 1.1.1.1), encoded by 1590_._612_._peg_._1381 or 1590_._612_._peg_._1697 or 1590_._612_._peg_._2696 or 1590_._612_._peg_._3280 or 1590_._612_._peg_._376.

Flavone and flavonol biosynthesis
- S-Adenosyl-L-methionine + Apigenin <=> S-Adenosyl-homocysteine + H+ + Acacetin in the cytosol. S-Adenosyl-L-methionine:5,7,4'-trihydroxyflavone 4'-O-methyltransferase (EC 2.1.1.75), encoded by 1590_._612_._peg_._3093 or 1590_._612_._peg_._343.

Butanoate metabolism
- ACTN <=> (S)-Acetoin in the cytosol. (R)-Acetoin racemase (EC 5.1.2.4), encoded by 1590_._612_._peg_._414.

rubber biosynthesis
- Isopentenyldiphosphate + Farnesyldiphosphate => PPi + H+ + trans,trans,cis-Geranylgeranyl diphosphate in the cytosol. Farnesyl diphosphate:Isopentenyl diphosphate farnesyl cistransferase (EC 2.5.1.-), encoded by 1590_._612_._peg_._25.

Nitrogen metabolism
- H2O + NADP + Nitrite <=> NADPH + H+ + Nitrate in the cytosol. nitrite:NADP+ oxidoreductase (EC 1.7.1.2, 1.7.1.3), encoded by 1590_._612_._peg_._3179.

sophoraflavanone G biosynthesis
- DMAPP + Leachianone G <=> PPi + H+ + Sophoraflavanone G in the cytosol. dimethylallyl-diphosphate:leachianone-G 2''-dimethylallyltransferase (EC 2.5.1.71), encoded by 1590_._612_._peg_._455.

galactitol degradation
- NAD + Galactitol 1-phosphate <=> NADH + L-Tagatose 6-phosphate in the cytosol. galactitol-1-phosphate:NAD+ oxidoreductase (EC 1.1.1.251), encoded by 1590_._612_._peg_._2540.

glycerol degradation V
- Phosphoenolpyruvate + Glycerone <=> Pyruvate + Glycerone-phosphate in the cytosol. Phosphoenolpyruvate:glycerone phosphotransferase (EC 2.7.1.121), encoded by 1590_._612_._peg_._1526 or 1590_._612_._peg_._1526 or 1590_._612_._peg_._1527 or (1590_._612_._peg_._1528 or 1590_._612_._peg_._1529).

Fatty Acid Degradation
- NAD + 1-Alcohol <=> NADH + H+ + RCHO in the cytosol. primary_alcohol:NAD+ oxidoreductase (EC 1.1.1.1, 1.1.1.71), encoded by 1590_._612_._peg_._1381 or 1590_._612_._peg_._1697 or 1590_._612_._peg_._2696 or 1590_._612_._peg_._3280 or 1590_._612_._peg_._376.
- 2 Acetyl-CoA => CoA + Acetoacetyl-CoA in the cytosol. Acetyl-CoA:acetyl-CoA C-acetyltransferase (EC 2.3.1.9), no gene assigned.

heterolactic fermentation
- NAD + 6-Phospho-D-gluconate <=> NADH + CO2 + D-Ribulose5-phosphate in the cytosol. rxn11040 (EC 1.1.1.343, 1.1.1.44), encoded by 1590_._612_._peg_._1784 or 1590_._612_._peg_._682.

ATP biosynthesis
- ADP [cytosol] + Phosphate [cytosol] + 4 H+ [extracellular] <=> H2O [cytosol] + ATP [cytosol] + 3 H+ [cytosol]. F(1)-ATPase (EC 3.6.3.14, 7.1.2.2), encoded by 1590_._612_._peg_._865 and 1590_._612_._peg_._866 and 1590_._612_._peg_._867 and 1590_._612_._peg_._868.

D-Alanine metabolism
- L-Alanine <=> D-Alanine in the cytosol. alanine racemase (EC 5.1.1.1), encoded by 1590_._612_._peg_._1866 or 1590_._612_._peg_._667.
- ATP + 2 D-Alanine => ADP + Phosphate + H+ + Ala-Ala in the cytosol. D-AlanineD-Alanine ligase (ADP-forming) (EC 6.3.2.4), no gene assigned.

Citrate cycle (TCA cycle)
- L-Malate <=> H2O + Fumarate in the cytosol. (S)-malate hydro-lyase (fumarate-forming) (EC 4.2.1.2), encoded by 1590_._612_._peg_._900.

Lipopolysaccharide biosynthesis
- CTP + KDO => PPi + H+ + CMP-KDO in the cytosol. CTP:3-deoxy-D-manno-octulosonate cytidylyltransferase (EC 2.7.7.38), encoded by 1590_._612_._peg_._26.

superpathway of methylglyoxal degradation
- D-Lactate + Ubiquinone-8 => Pyruvate + Ubiquinol-8 in the cytosol. D-lactate dehydrogenase (EC 1.1.-.-, 1.1.2.4, 1.1.5.-), encoded by 1590_._612_._peg_._19 or 1590_._612_._peg_._2792.

aerobic respiration I (cytochrome c)
- NADH + H+ + Ubiquinone-8 => NAD + Ubiquinol-8 in the cytosol. dihydronicotinamide adenine dinucleotide-coenzyme Q reductase (EC 1.6.5.2, 1.6.5.3, 1.6.5.9), encoded by 1590_._612_._peg_._1398.

dibenzothiophene desulfurization
- H2O + 2'-Hydroxybiphenyl-2-sulfinate <=> Sulfite + 2-Biphenylol in the cytosol. 2'-hydroxybiphenyl-2-sulfinate sulfohydrolase (EC 3.13.1.3), encoded by 1590_._612_._peg_._1503 or 1590_._612_._peg_._1506 or 1590_._612_._peg_._1521.

lactose degradation II
- H2O + 3-Ketolactose <=> beta-D-Glucose + 3-Keto-beta-D-galactose in the cytosol. 3-Ketolactose galactohydrolase (EC 3.2.1.23), encoded by 1590_._612_._peg_._2468.

Carotenoid biosynthesis
- Violaxanthin <=> Neoxanthin in the cytosol. violaxanthin-neoxanthin isomerase (epoxide-opening) (EC 5.3.99.9), encoded by 1590_._612_._peg_._2250 or 1590_._612_._peg_._3089.
- 9'-cis-Neoxanthin <=> 9-cis-Violaxanthin in the cytosol. violaxanthin-neoxanthin isomerase (epoxide-opening) (EC 5.3.99.9), encoded by 1590_._612_._peg_._2250 or 1590_._612_._peg_._3089.

Cyanoamino acid metabolism
- (Z)-Phenylacetaldehyde oxime <=> H2O + Benzyl cyanide in the cytosol. (Z)-phenylacetaldehyde-oxime hydro-lyase (EC 4.99.1.7), encoded by 1590_._612_._peg_._1866.

ophiobolin F biosynthesis
- Isopentenyldiphosphate + Geranylgeranyl diphosphate => PPi + H+ + pendp in the cytosol. geranylgeranyl-diphosphate:isopentenyl-diphosphate transtransferase (EC 2.5.1.81), encoded by 1590_._612_._peg_._1045 or 1590_._612_._peg_._1046.

Fatty acid elongation
- H2O + Palmitoyl-CoA <=> CoA + H+ + Palmitate in the cytosol. Palmitoyl-CoA hydrolase (EC 3.1.2.2, 3.1.2.22), encoded by 1590_._612_._peg_._2690.

Metabolism of xenobiotics by cytochrome P450
- NADH + H+ + Chloral hydrate <=> H2O + NAD + Trichloroethanol in the cytosol. Trichloroethanol:NAD+ oxidoreductase (EC 1.1.1.1), encoded by 1590_._612_._peg_._1381 or 1590_._612_._peg_._1697 or 1590_._612_._peg_._2696 or 1590_._612_._peg_._3280 or 1590_._612_._peg_._376.

Glycosphingolipid biosynthesis - ganglio series
- CMP-N-acetylneuraminate + GM3 <=> CMP + H+ + GD3 in the cytosol. CMP-N-acetylneuraminate:alpha-N-acetylneuraminyl-2,3-beta-D-galactoside alpha-2,8-N-acetylneuraminyltransferase (EC 2.4.99.8), encoded by 1590_._612_._peg_._433.
- H2O + GM1 <=> Galactose + GM2 in the cytosol. D-Galactosyl-N-acetyl-D-galactosaminyl-(N-acetylneuraminyl)-D- galactosyl-D-glucosylceramide galactohydrolase (EC 3.2.1.23), encoded by 1590_._612_._peg_._2468.

Benzoate degradation
- H+ + 4-Carboxymuconolactone => CO2 + 3-oxoadipate-enol-lactone in the cytosol. 4-Carboxymuconolactone carboxy-lyase (EC 4.1.1.44), encoded by 1590_._612_._peg_._3299.
- H2O + NADP + CO2 + Quinol => NADPH + O2 + 2 H+ + 4-Hydroxybenzoate in the cytosol. 4-hydroxybenzoate,NADPH:oxygen oxidoreductase (1-hydroxylating, decarboxylating) (EC 1.14.13.64), no gene assigned.

L-methionine salvage from L-homocysteine
- Homocysteine + S-Methyl-L-methionine <=> 2 L-Methionine + H+ in the cytosol. S-methylmethionine homocysteine transmethylase (EC 2.1.1.10), encoded by 1590_._612_._peg_._2073.

Zeatin biosynthesis
- ATP + DMAPP <=> PPi + H+ + Isopentenyl-ATP in the cytosol. 2-Isopentenyl-diphosphate:ATP delta2-isopentenyltransferase (EC 2.5.1.-, 2.5.1.112), encoded by 1590_._612_._peg_._3200.
- ADP + DMAPP <=> PPi + H+ + Isopentenyl-ADP in the cytosol. 2-Isopentenyl-diphosphate:ADP delta2-isopentenyltransferase (EC 2.5.1.-, 2.5.1.112), encoded by 1590_._612_._peg_._3200.

L-lysine biosynthesis V
- NADPH + H+ + N2-Acetyl-L-aminoadipyl-delta-phosphate => NADP + Phosphate + N2-Acetyl-L-aminoadipate semialdehyde in the cytosol. rxn04658 (EC 1.2.1.-), encoded by 1590_._612_._peg_._1883.

Sesquiterpenoid and triterpenoid biosynthesis
- Farnesyldiphosphate <=> PPi + H+ + alpha-Farnesene in the cytosol. (2E,6E)-farnesyl-diphosphate lyase [(3E,6E)-alpha-farnesene-forming] (EC 4.2.3.46), encoded by 1590_._612_._peg_._39.

Drug metabolism - other enzymes
- PRPP + 5-FU <=> PPi + 5-Fluorouridine monophosphate in the cytosol. 5-fluorouridine monophosphate:diphosphate phospho-alpha-D-ribosyl-transferase (EC 2.4.2.10), encoded by 1590_._612_._peg_._3002 or 1590_._612_._peg_._3003.
- H2O + H+ + 5'-Deoxy-5-fluorocytidine <=> NH3 + Doxifluridine in the cytosol. 5'-deoxy-5-fluorocytidine aminohydrolase (EC 3.5.4.5), encoded by 1590_._612_._peg_._436.

Styrene degradation
- H2O + Acrylamide => NH3 + Acrylate in the cytosol. AMID5 (EC 3.5.1.4), encoded by 1590_._612_._peg_._1120.

C5-Branched dibasic acid metabolism
- CO2 + 2-Oxobutyrate <=> H+ + Methyloxaloacetate in the cytosol. methyloxaloacetate carboxy-lyase (2-oxobutanoate-forming) (EC 4.1.1.3), encoded by 1590_._612_._peg_._309.

Tyrosine metabolism
- O2 + 2 p-hydroxyphenylpyruvate <=> 2 CO2 + 2 4-Hydroxyphenylacetate in the cytosol. 4-Hydroxyphenylpyruvate:oxygen oxidoreductase (decarboxylating) (EC 1.2.3.13), encoded by 1590_._612_._peg_._2568 or 1590_._612_._peg_._2570 or 1590_._612_._peg_._2772 or 1590_._612_._peg_._2774 or 1590_._612_._peg_._2924.
- NAD + 3,4-Dihydroxyphenylethyleneglycol <=> NADH + H+ + 3,4-Dihydroxymandelaldehyde in the cytosol. 3,4-Dihydroxyphenylethyleneglycol:NAD+ oxidoreductase (EC 1.1.1.1), encoded by 1590_._612_._peg_._1381 or 1590_._612_._peg_._1697 or 1590_._612_._peg_._2696 or 1590_._612_._peg_._3280 or 1590_._612_._peg_._376.

sedoheptulose bisphosphate bypass
- ATP + Sedoheptulose7-phosphate <=> ADP + H+ + Sedoheptulose 1,7-bisphosphate in the cytosol. ATP:Sedoheptulose 7-phosphate 1-phosphotransferase (EC 2.7.1.11), encoded by 1590_._612_._peg_._161 or (1590_._612_._peg_._2915 or 1590_._612_._peg_._776).

pentose phosphate pathway (oxidative branch) I
- NADP + D-glucose-6-phosphate <=> NADPH + H+ + 6-phospho-D-glucono-1-5-lactone in the cytosol. D-glucose-6-phosphate:NADP+ 1-oxidoreductase (EC 1.1.1.363, 1.1.1.49), encoded by 1590_._612_._peg_._2964.

superpathway of pentose and pentitol degradation
- D-Arabinonate <=> H2O + 2-Dehydro-3-deoxy-D-xylonate in the cytosol. D-Arabinonate hydro-lyase (EC 4.2.1.5), encoded by 1590_._612_._peg_._1552.

enterobacterial common antigen biosynthesis
- UDP-N-acetylglucosamine + Undecaprenylphosphate => UMP + Undecaprenyl diphospho N-acetyl-glucosamine in the cytosol. UDP-N-acetyl-D-glucosamine:undecaprenyl-phosphate N-acetyl-D-glucosamine phosphotransferase (EC 2.7.8.33), no gene assigned.

L-isoleucine degradation I
- NAD + CoA + 3MOP => NADH + CO2 + 2-Methylbutyryl-CoA in the cytosol. (S)-3-methyl-2-oxopentanoate:NAD+ 2-oxidoreductase (CoA-methylbutanoylating) (EC 1.2.1.-, 1.2.1.25), no gene assigned.

superpathway of ergosterol biosynthesis I
- NADP + 2 PPi + H+ + Supraene => NADPH + 2 Farnesyldiphosphate in the cytosol. Squalene synthase (EC 2.5.1.21), no gene assigned.

L-leucine degradation I
- NAD + CoA + 4MOP => NADH + CO2 + Isovaleryl-CoA in the cytosol. 4-methyl-2-oxopentanoate:NAD+ oxidoreductase (CoA-mehtylpropanoylating) (EC 1.2.1.25), no gene assigned.